Ubiquinone and other terpenoid-quinone biosynthesis in Bifidobacterium dentium ATCC 27678
Subsystem of 473819.7 (emmamglass/ProbioticsAndWomensHealth), a genome-scale metabolic model of Bifidobacterium dentium ATCC 27678. It holds 4 reactions and 9 genes.
The model file names no subsystems; reactions are grouped by the subsystem or pathway that their identifiers have in BiGG, VMH, KEGG or MetaCyc, so a group may be only a fragment of its pathway.
Identifiers like tba:TERMP_01282 are KEGG genes, often of other species, which seem to stand in for this genome's matching genes.

reaction | equation | compartment | EC | gene rule | PMID
rxn37937_c: Tyrosine Transaminase | L-Tyrosine + 2-Oxoglutarate <=> p-hydroxyphenylpyruvate + L-Glutamate | cytosol | 2.6.1.1, 2.6.1.5, 2.6.1.57 | tba:TERMP_01282 or bde:BDP_0294 or bde:BDP_0349 or bde:BDP_1582 | -
rxn11156_c: Nadh:Menaquinone Oxidoreductase | mql7 + NADH + H+ <=> Menaquinol + NAD | cytosol | 1.6.5.2 | zpl:ZBT109_2708 or rsp:RSP_3025 or bde:BDP_1700 | -
rxn04673_c: rxn04673 | 1-4-Dihydroxy-2-naphthoate + Phytyl diphosphate => Demethylphylloquinone + CO2 + PPi + 2 H+ | cytosol | 2.5.1.- | bdn:BBDE_0491 | -
rxn17648_c: Sephchc Synthase | Isochorismate + 2-Oxoglutarate + H+ => 2-Succinyl-5-enolpyruvyl-6-hydroxy-3-cyclohexene-1-carboxylate + CO2 | cytosol | 2.2.1.9 | bde:BDP_1868 | -

Genes: tba:TERMP_01282, bde:BDP_0294, bde:BDP_0349, bde:BDP_1582, zpl:ZBT109_2708, rsp:RSP_3025, bde:BDP_1700, bdn:BBDE_0491, bde:BDP_1868